Redox Metabolism in an organism or community that the file does not name
Subsystem of SRR9206195.asm1 (Gibbons-Lab/2021_microbiome_course_data), a genome-scale metabolic model of an organism or community that the file does not name. It holds 4 reactions and 4 genes.
The model file names no subsystems; reactions are grouped by the subsystem or pathway that their identifiers have in BiGG, VMH, KEGG or MetaCyc, so a group may be only a fragment of its pathway.

1. CYTBD2
   2 H+ [cytosol] + Menaquinol 8 [cytosol] + 0.5 O2 [cytosol] → H2O [cytosol] + 2 H+ [extracellular space] + Menaquinone 8 [cytosol]
   Genes: k141_0_133 and k141_44_70

2. Nitronate Monooxygenase
   Ethanolamine + Reduced FMN + O2 → Acetaldehyde + FMN C17H19N4O9P + Nitrite + 6 H+  (cytosol)
   Genes: k141_19_20

3. CMCBTFL
   Carboxymycobactin T (R=8 carbon, final carbon is carboxyl group) [cytosol] + Iron (Fe3+) [extracellular space] → Iron(III) chelated carboxymycobactin T (R=8 carbon, final carbon is carboxyl group) [cytosol]
   Genes: k141_25_72

4. CMCBTFU
   Iron(III) chelated carboxymycobactin T (R=8 carbon, final carbon is carboxyl group) → Carboxymycobactin T (R=8 carbon, final carbon is carboxyl group) + Iron (Fe3+) + H+  (cytosol)
   Genes: k141_25_72

Genes: k141_25_72, k141_0_133, k141_44_70, k141_19_20